KBase model GCF_000017305.1: Ubiquinone and other terpenoid-quinone biosynthesis
Organism: Kineococcus radiotolerans SRS30216 = ATCC BAA-149
15 reactions and 11 genes.
The model file names no subsystems; reactions are grouped by the subsystem or pathway that their identifiers have in BiGG, VMH, KEGG or MetaCyc, so a group may be only a fragment of its pathway.

reaction | equation | compartment | EC | gene rule | PMID
rxn00527_c0: L-Tyrosine:2-oxoglutarate aminotransferase | 2-Oxoglutarate + L-Tyrosine ⇌ L-Glutamate + p-hydroxyphenylpyruvate | cytosol | 2.6.1.1, 2.6.1.5, 2.6.1.57 | (KRAD_RS15940 and KRAD_RS07745) or (KRAD_RS18110 and KRAD_RS12370) | -
rxn01827_c0: 4-Hydroxyphenylpyruvate:oxygen oxidoreductase (hydroxylating,decarboxylating) | O2 + p-hydroxyphenylpyruvate ⇌ CO2 + Homogentisate | cytosol | 1.13.11.27 | KRAD_RS15970 and KRAD_RS03675 | -
rxn01258_c0: Chorismate hydroxymutase | Chorismate ⇌ Isochorismate | cytosol | 5.4.4.2, 5.4.99.6 | KRAD_RS13970 | -
rxn11702_c0: 2-succinyl-5-enolpyruvyl-6-hydroxy-3-cyclohexene-1-carboxylate synthase | 2-Oxoglutarate + H+ + Isochorismate → CO2 + 2-Succinyl-5-enolpyruvyl-6-hydroxy-3-cyclohexene-1-carboxylate | cytosol | 2.2.1.9 | KRAD_RS07895 | -
rxn11703_c0: 2-succinyl-6-hydroxy-2,4-cyclohexadiene-1-carboxylate synthase | 2-Succinyl-5-enolpyruvyl-6-hydroxy-3-cyclohexene-1-carboxylate → Pyruvate + SHCHC | cytosol | 4.2.99.20 | - | -
rxn02832_c0: (1R,6R)-6-hydroxy-2-succinylcyclohexa-2,4-diene-1-carboxylate hydrolyase (2-succinylbenzoate-forming) | SHCHC → H2O + Succinylbenzoate | cytosol | 4.2.1.113 | KRAD_RS07910 | -
rxn02831_c0: O-Succinylbenzoate:CoA ligase (AMP-forming) | ATP + CoA + Succinylbenzoate → PPi + AMP + H+ + Succinylbenzoyl-CoA | cytosol | 6.2.1.26 | KRAD_RS07945 | -
rxn02898_c0: O-Succinylbenzoyl-CoA 1,4-dihydroxy-2-naphthoate-lyase | Succinylbenzoyl-CoA → CoA + 1-4-Dihydroxy-2-naphthoate | cytosol | 4.1.3.36 | KRAD_RS07925 | -
rxn05024_c0: 4-(2-carboxyphenyl)-4-oxobutanoyl-CoA dehydratase (cyclizing) | H+ + Succinylbenzoyl-CoA → H2O + 1,4-Dihydroxy-2-naphthoyl-CoA | cytosol | 4.1.3.36 | KRAD_RS07925 | -
rxn03397_c0 | S-Adenosyl-L-methionine + 2-Octaprenyl-6-methoxy-1,4-benzoquinone → S-Adenosyl-homocysteine + H+ + 2-Octaprenyl-3-methyl-6-methoxy-1,4-benzoquinone | cytosol | 2.1.1.201 | - | -
rxn04139_c0: 2-Octaprenyl-3-methyl-6-methoxy-1,4-benzoquinone ,NADPH2:oxygen oxidoreductase | NADPH + O2 + H+ + 2-Octaprenyl-3-methyl-6-methoxy-1,4-benzoquinone → H2O + NADP + 2-Octaprenyl-3-methyl-5-hydroxy-6-methoxy-1,4-benzoquinone | cytosol | 1.14.13.- | - | -
rxn11946_c0: 3-demethylubiquinone-9 3-o-methyltransferase | S-Adenosyl-L-methionine + 2-Octaprenyl-3-methyl-5-hydroxy-6-methoxy-1,4-benzoquinone → S-Adenosyl-homocysteine + H+ + Ubiquinone-8 | cytosol | 2.1.1.64 | - | -
rxn03893_c0: all-trans-octaprenyl-diphosphate:4-hydroxybenzoate 3-octaprenyltransferase | 4-Hydroxybenzoate + Farnesylfarnesylgeraniol → PPi + H+ + 3-Octaprenyl-4-hydroxybenzoate | cytosol | 2.5.1.-, 2.5.1.39 | - | -
rxn03393_c0: 3-octaprenyl-4-hydroxybenzoate carboxy-lyase | H+ + 3-Octaprenyl-4-hydroxybenzoate → CO2 + 2-Octaprenylphenol | cytosol | 4.1.1.- | - | -
rxn03395_c0: S-adenosyl-L-methionine:3-(all-trans-octaprenyl)benzene-1,2-diol 2-O-methyltransferase | S-Adenosyl-L-methionine + 2-Octaprenyl-6-hydroxyphenol → S-Adenosyl-homocysteine + H+ + 2-Octaprenyl-6-methoxyphenol | cytosol | 2.1.1.222 | - | -

Genes: KRAD_RS07925, KRAD_RS15940, KRAD_RS07745, KRAD_RS18110, KRAD_RS12370, KRAD_RS15970, KRAD_RS03675, KRAD_RS07895, KRAD_RS07945, KRAD_RS13970, KRAD_RS07910